Cardiolipin Biosynthesis CL(8:0/13:0/i-19:0/a-21:0) (SMP0307120)

Organism: Mus musculus
Category: Metabolite Pathway / Metabolic

Summary
Cardiolipin (CL) is an important component of the inner mitochondrial membrane where it constitutes about 20% of the total lipid composition. It is essential for the optimal function of numerous enzymes that are involved in mitochondrial energy metabolism (Wikipedia). Cardiolipin biosynthesis occurs mainly in the mitochondria, but there also exists an alternative synthesis route for CDP-diacylglycerol that takes place in the endoplasmic reticulum. This second route may supplement this pathway. All membrane-localized enzymes are coloured dark green in the image. First, dihydroxyacetone phosphate (or glycerone phosphate) from glycolysis is used by the cytosolic enzyme glycerol-3-phosphate dehydrogenase [NAD(+)] to synthesize sn-glycerol 3-phosphate. Second, the mitochondrial outer membrane enzyme glycerol-3-phosphate acyltransferase esterifies an acyl-group to the sn-1 position of sn-glycerol 3-phosphate to form 1-acyl-sn-glycerol 3-phosphate (lysophosphatidic acid or LPA). Third, the enzyme 1-acyl-sn-glycerol-3-phosphate acyltransferase converts LPA into phosphatidic acid (PA or 1,2-diacyl-sn-glycerol 3-phosphate) by esterifying an acyl-group to the sn-2 position of the glycerol backbone. PA is then transferred to the inner mitochondrial membrane to continue cardiolipin synthesis. Fourth, magnesium-dependent phosphatidate cytidylyltransferase catalyzes the conversion of PA into CDP-diacylglycerol. Fifth, CDP-diacylglycerol--glycerol-3-phosphate 3-phosphatidyltransferase synthesizes phosphatidylglycerophosphate (PGP). Sixth, phosphatidylglycerophosphatase and protein-tyrosine phosphatase dephosphorylates PGP to form phosphatidylglycerol (PG). Last, cardiolipin synthase catalyzes the synthesis of cardiolipin by transferring a phosphatidyl group from a second CDP-diacylglycerol to PG. It requires a divalent metal cation cofactor.

Reactions among these elements
1. Dihydroxyacetone phosphate + NADH => Glycerol 3-phosphate + NAD; catalysed by Glycerol-3-phosphate dehydrogenase [NAD(+)], cytoplasmic (Gpd1)
2. Octanoyl-CoA + Glycerol 3-phosphate => Coenzyme A + LysoPA(8:0/0:0); catalysed by Glycerol-3-phosphate acyltransferase (Gpam)
3. LysoPA(8:0/0:0) + Tridecanoyl-CoA => Coenzyme A + PA(8:0/13:0); catalysed by 1-Acyl-sn-glycerol-3-phosphate acyltransferase epsilon

Proteins
Glycerol-3-phosphate dehydrogenase [NAD(+)], cytoplasmic (Gpd1, P13707); Glycerol-3-phosphate dehydrogenase [NAD(+)], cytoplasmic (Gpd1, Q5DTS5); 1-Acyl-sn-glycerol-3-phosphate acyltransferase epsilon (Agpat5, Q9D1E8); 1-acyl-sn-glycerol-3-phosphate acyltransferase epsilon (Agpat5, Q8CGN6); Phosphatidate cytidylyltransferase 2 (Cds2, Q99L43); Phosphatidate cytidylyltransferase 2 (Cds2, Q6NSU1); CDP-diacylglycerol--glycerol-3-phosphate 3-phosphatidyltransferase, mitochondrial (Pgs1, Q8BHF7); CDP-diacylglycerol--glycerol-3-phosphate 3-phosphatidyltransferase, mitochondrial (Pgs1, Q8R4R7); Phosphatidylglycerophosphatase and protein-tyrosine phosphatase 1 (Ptpmt1, Q66GT5); Phosphatidylglycerophosphatase and protein-tyrosine phosphatase 1 (Ptpmt1, Q9D622); Glycerol-3-phosphate acyltransferase; Cardiolipin synthase

Genes in the diagram
Gpam, Crls1

Metabolites
CDP-DG(i-19:0/a-21:0); Coenzyme A; Cytidine monophosphate; Cytidine triphosphate; Dihydroxyacetone phosphate; Glycerol 3-phosphate; Hydrogen Ion; LysoPA(8:0/0:0); NAD; NADH; Octanoyl-CoA; PA(8:0/13:0); PG(16:0/16:0); Phosphate; Pyrophosphate; Tridecanoyl-CoA; Water

References
PMID 3027100, PMID 3755721, PMID 3015943, PMID 1721057, PMID 16682971, PMID 16141072